One subsystem of AGORA2 Streptococcus mutans NLML1, a genome-scale metabolic model of Streptococcus mutans NLML1, version 2.01: 30 reactions and 41 genes.

reaction | equation | compartment | EC | gene rule | PMID
6-phospho-beta-glucosidase | H2O + Salicin 6-phosphate → 2-(Hydroxymethyl)phenol + D-Glucose 6-phosphate | cytosol | 3.2.1.86 | WP_002276240.1 or WP_002301414.1 or SMU89_RS09205 or SMU89_RS07935 | -
alpha-D-Glucose 6-phosphate ketol-isomerase | D-Glucose 6-phosphate ⇌ beta-D-glucose 6-phosphate | cytosol | 5.3.1.9 | I6L88_RS07480 or SMU89_RS06865 | -
beta-D-Glucose 6-phosphate ketol-isomerase | beta-D-glucose 6-phosphate ⇌ D-Fructose 6-phosphate | cytosol | 5.3.1.9 | SMU89_RS06865 or I6L88_RS07480 | -
Phosphofructokinase | ATP + D-Fructose 6-phosphate → ADP + D-Fructose 1,6-bisphosphate + H+ | cytosol | 2.7.1.11 | 857114.3.106_22.peg | -
Fructose-Bisphosphate Aldolase | D-Fructose 1,6-bisphosphate ⇌ Dihydroxyacetone phosphate + Glyceraldehyde 3-phosphate | cytosol | 4.1.2.13 | 857114.3.865_5.peg | -
Triose-Phosphate Isomerase | Dihydroxyacetone phosphate ⇌ Glyceraldehyde 3-phosphate | cytosol | 5.3.1.1 | 857114.3.1507_45.peg | -
glyceraldehyde-3-phosphate dehydrogenase (NADP+) irreversible | Glyceraldehyde 3-phosphate + H2O + NADP+ → 3-Phospho-D-glycerate + 2 H+ + NADPH | cytosol | - | SMU89_RS01080 | -
Phosphoglycerate Kinase | 3-Phospho-D-glycerate + ATP ⇌ 3-Phospho-D-glyceroyl phosphate + ADP | cytosol | 2.7.2.3 | 857114.3.656_30.peg | -
Glyceraldehyde-3-Phosphate Dehydrogenase | Glyceraldehyde 3-phosphate + NAD+ + phosphate ⇌ 3-Phospho-D-glyceroyl phosphate + H+ + NADH | cytosol | 1.2.1.12, 1.2.1.59 | - | -
D-Glyceraldehyde-3-phosphate:NADP+ oxidoreductase(phosphorylating) | Glyceraldehyde 3-phosphate + NADP+ + phosphate ⇌ 3-Phospho-D-glyceroyl phosphate + H+ + NADPH | cytosol | 1.2.1.13, 1.2.1.59 | 857114.3.1743_12.peg | -
Phosphoglycerate Mutase | D-Glycerate 2-phosphate ⇌ 3-Phospho-D-glycerate | cytosol | 5.4.2.1, 5.4.2.11, 5.4.2.12 | 857114.3.1371_33.peg | -
Glucose-6-Phosphate Isomerase | D-Glucose 6-phosphate ⇌ D-Fructose 6-phosphate | cytosol | 5.3.1.9 | 857114.3.539_27.peg | -
Phosphoglucomutase | D-Glucose 1-phosphate ⇌ D-Glucose 6-phosphate | cytosol | 5.4.2.2, 5.4.2.5, 5.4.2.8 | WP_002276360.1 or SMU89_RS06515 | -
Salicin 6 phosphate glucohydrolase | H2O + Salicin 6-phosphate → 2-(Hydroxymethyl)phenol + beta-D-glucose 6-phosphate | cytosol | 3.2.1.86 | (WP_002301414.1 or SMU89_RS09205 or SMU89_RS07935 or WP_002276240.1) or (WP_002276240.1 or SMU89_RS09205 or SMU89_RS07935 or WP_002301414.1) | -
Arbutin 6-phosphate glucohydrolase | Arbutin 6-phosphate + H2O → D-Glucose 6-phosphate + Hydroquinone | cytosol | 3.2.1.86 | WP_002276240.1 or WP_002301414.1 or SMU89_RS07935 or SMU89_RS09205 | -
Arbutin 6-phosphate glucohydrolase | Arbutin 6-phosphate + H2O → beta-D-glucose 6-phosphate + Hydroquinone | cytosol | 3.2.1.86 | (WP_002276240.1 or SMU89_RS09205 or SMU89_RS07935 or WP_002301414.1) or (WP_002276240.1 or SMU89_RS09205 or SMU89_RS07935 or WP_002301414.1) | -
Acetyl Coenzyme A Synthetase | Acetate + ATP + CoA → Acetyl-CoA + AMP + Diphosphate | cytosol | 6.2.1.1 | - | -
pyruvate dehydrogenase (dihydrolipoamide) reversible | S-Acetyldihydrolipoamide + CoA ⇌ Acetyl-CoA + dihydrolipoamide | cytosol | 2.3.1.12 | SMU89_RS08345 or SMU89_RS0109570 | -
pyruvate dehydrogenase (dihydrolipoamide dehydrogenase) | dihydrolipoamide + NAD+ → H+ + lipoamide + NADH | cytosol | 1.8.1.4 | WP_002301743.1 or SMU89_RS08360 or SMU89_RS00795 | -
alcohol dehydrogenase (ethanol) | Ethanol + NAD+ ⇌ Acetaldehyde + H+ + NADH | cytosol | 1.1.1.1, 1.1.1.71 | (SMU89_RS06120 or SMU89_RS00870) or (SMU89_RS00870 or SMU89_RS06120) | -
6-phospho-beta-glucosidase | 6-Phospho-beta-D-glucosyl-(1,4)-D-glucose + H2O → D-Glucose 6-phosphate + D-glucose | cytosol | 3.2.1.86 | (WP_002276240.1 or WP_002301414.1 or SMU89_RS09205 or SMU89_RS07935) or (WP_002276240.1 or WP_002301414.1 or SMU89_RS07935 or SMU89_RS09205) | -
aldose 1-epimerase (glucose), reversible | beta D-glucose ⇌ D-glucose | cytosol | 5.1.3.3 | I6L88_RS00900 or WP_002267761.1 or SMU89_RS01725 | -
Hexokinase (D-Glucose:ATP) | ATP + D-glucose → ADP + D-Glucose 6-phosphate + H+ | cytosol | 2.7.1.1, 2.7.1.2 | SMU89_RS07645 or WP_002275600.1 | -
Enolase | D-Glycerate 2-phosphate ⇌ H2O + Phosphoenolpyruvate | cytosol | 4.2.1.11 | 857114.3.1864_3.peg | -
Pyruvate Kinase | ADP + H+ + Phosphoenolpyruvate → ATP + Pyruvate | cytosol | 2.7.1.40 | 857114.3.105_36.peg | -
L-Lactate Dehydrogenase | L-lactate + NAD+ ⇌ H+ + NADH + Pyruvate | cytosol | 1.1.1.27 | (I6L88_RS03870 or SMU89_RS09260) or (SMU89_RS09260 or I6L88_RS03870) | -
fructose-1-phosphate kinase | ATP + D-Fructose 1-phosphate → ADP + D-Fructose 1,6-bisphosphate + H+ | cytosol | 2.7.1.56 | (WP_002276076.1 or SMU89_RS04375) and (SMU89_RS08680 or WP_002262465.1) | -
glucose-1-phosphate adenylyltransferase | ATP + D-Glucose 1-phosphate + H+ → ADP alpha-D-glucoside(2-) + Diphosphate | cytosol | 2.7.7.27 | (SMU89_RS03415 or I6L88_RS02030) and SMU89_RS03420 | -
ATPD-glucose 6-phosphotransferase | ATP + beta D-glucose → ADP + beta-D-glucose 6-phosphate + H+ | cytosol | 2.7.1.1 | WP_002275600.1 or SMU89_RS07645 | -
Phosphofructokinase | ATP + D-Tagatose 6-phosphate → ADP + H+ + D-Tagatose 1,6-biphosphate | cytosol | 2.7.1.11 | ((WP_002276076.1 or SMU89_RS04375) and (WP_002262465.1 or SMU89_RS08680)) or SMU89_RS08970 or WP_002263586.1 | -

Genes: WP_002276240.1, WP_002301414.1, SMU89_RS09205, SMU89_RS07935, SMU89_RS06120, SMU89_RS00870, SMU89_RS01080, 857114.3.1864_3.peg, 857114.3.865_5.peg, WP_002276076.1, SMU89_RS04375, SMU89_RS08680, WP_002262465.1, I6L88_RS07480, SMU89_RS06865, I6L88_RS00900, WP_002267761.1, SMU89_RS01725, 857114.3.1743_12.peg, SMU89_RS03415, I6L88_RS02030, SMU89_RS03420, SMU89_RS07645, WP_002275600.1, I6L88_RS03870, SMU89_RS09260, SMU89_RS08345, SMU89_RS0109570, WP_002301743.1, SMU89_RS08360, SMU89_RS00795, 857114.3.106_22.peg, SMU89_RS08970, WP_002263586.1, 857114.3.539_27.peg, 857114.3.656_30.peg, 857114.3.1371_33.peg, WP_002276360.1, SMU89_RS06515, 857114.3.105_36.peg, 857114.3.1507_45.peg

Subsystem: Glycolysis/gluconeogenesis